A KEGG organism pathway
Organism: Streptococcus suis 05ZYH33 (serotype 2) (Prokaryotes > Bacteria > Bacilli > Streptococcus)
Genes are placed on KEGG's reference pathway by orthology. The organism may not use every step.

## Genes
  SSU05_0008: Transcription-repair coupling factor (superfamily II helicase) [K03723; EC 5.6.2.4]
  SSU05_1828: Excinuclease ATPase subunit [K03701]
  SSU05_1024: Helicase subunit of the DNA excision repair complex [K03702]
  SSU05_1025: Helicase subunit of the DNA excision repair complex [K03702]
  SSU05_0749: Nuclease subunit of the excinuclease complex [K03703]
  SSU05_0731: Superfamily I DNA and RNA helicase [K03657; EC 5.6.2.4]
  SSU05_0934: DNA helicase [K03657; EC 5.6.2.4]
  SSU05_1378: DNA polymerase I - 3'-5' exonuclease and polymerase domain [K02335; EC 2.7.7.7]
  SSU05_1180: NAD-dependent DNA ligase (contains BRCT domain type II) [K01972; EC 6.5.1.2]

The pathway described above: Nucleotide excision repair - Streptococcus suis 05ZYH33 (serotype 2)
KEGG pathway ssu03420
Class: Genetic Information Processing > Replication and repair
